Fructose and mannose metabolism in an organism or community that the file does not name
Subsystem of Model Exported from COBRA Toolbox (emilpaulitz/PCM), a genome-scale metabolic model of an organism or community that the file does not name. It holds 13 reactions and 5 genes.

1. ATP:D-fructose-6-phosphate 1-phosphotransferase, EC 2.7.1.11
   Adenosine 5-triphosphate + H+, proton + D-Fructose 6-phosphate + 0.226403 prot_G00535 -> Adenosine 5-diphosphate + Fructose 1,6-bisphosphate  (chloroplast)
   Genes: ATCol_0_2G28080
   Rhea 16109, 16110; KEGG R00756; MetaNetX MNXR145952

2. ATP:D-fructose-6-phosphate 1-phosphotransferase, EC 2.7.1.11
   Adenosine 5-triphosphate + H+, proton + D-Fructose 6-phosphate + 0.226306 prot_G01220 -> Adenosine 5-diphosphate + Fructose 1,6-bisphosphate  (chloroplast)
   Genes: ATCol_0_5G58700
   Rhea 16109, 16110; KEGG R00756; MetaNetX MNXR145952

3. ATP:D-fructose 6-phosphotransferase, EC 2.7.1.1, 2.7.1.4
   Adenosine 5-triphosphate + H+, proton + D-Fructose + 0.00129479 prot_Q9C524 -> Adenosine 5-diphosphate + D-Fructose 6-phosphate  (chloroplast)
   Genes: At1g66430
   Rhea 16125, 16126; KEGG R00760; MetaNetX MNXR106668

4. D-mannose-6-phosphate aldose-ketose-isomerase (reversible), EC 5.3.1.8
   D-Fructose 6-phosphate + 0.448643 prot_standard -> 2 H+, proton + D-Mannose 6-phosphate  (chloroplast)
   Rhea 12356, 12357; MetaNetX MNXR191977
   Note: Evidence and GPR from Uniprot or BRENDA

5. D-mannose-6-phosphate aldose-ketose-isomerase, EC 5.3.1.8
   2 H+, proton + D-Mannose 6-phosphate + 0.448643 prot_standard -> D-Fructose 6-phosphate  (chloroplast)
   Rhea 12356, 12357; MetaNetX MNXR191977
   Note: Evidence and GPR from Uniprot or BRENDA

6. GDP:D-mannose-1-phosphate guanylyltransferase, EC 2.7.7.22
   H+, proton + D-Mannose 1-phosphate + Guanosine diphosphate + 0.448643 prot_standard -> Orthophosphate + GDP-mannose  (chloroplast)
   Rhea 12905, 12906; KEGG R00883; MetaNetX MNXR145513
   Note: Evidence and GPR from Uniprot or BRENDA

7. GDP-alpha-D-mannose 4,6-hydro-lyase (GDP-4-dehydro-alpha-D-rhamnose-forming);, EC 4.2.1.47
   GDP-mannose + 1.28653 prot_Q9SNY3 -> H2O, water + GDP-4-dehydro-6-deoxy-D-mannose  (chloroplast)
   Genes: At5g66280
   Rhea 23820, 23821; KEGG R00888; MetaNetX MNXR189638
   Note: Evidence and GPR from Uniprot or BRENDA

8. GDP-L-fucose:NADP+ 4-oxidoreductase (3,5-epimerizing), EC 1.1.1.271
   NADPH + H+, proton + GDP-4-dehydro-6-deoxy-D-mannose + 0.448643 prot_standard -> NADP+ + GDP-L-fucose  (chloroplast)
   Rhea 18885, 18886; KEGG R05692; MetaNetX MNXR198692
   Note: Imported from aragem model, gpr from Uniprot

9. GTP:alpha-D-mannose-1-phosphate guanylyltransferase, EC 2.7.7.13
   H+, proton + D-Mannose 1-phosphate + Guanosine triphosphate + 0.448643 prot_standard -> Diphosphate, Pyrophosphate + GDP-mannose  (chloroplast)
   Rhea 15229, 15230; KEGG R00885; MetaNetX MNXR145509
   Note: Imported from aragem model, gpr from Uniprot

10. D-mannose 6-phosphate 1,6-phosphomutase, EC 5.4.2.8
   2 H+, proton + D-Mannose 6-phosphate + 0.448643 prot_standard -> D-Mannose 1-phosphate  (chloroplast)
   Rhea 11140, 11141; KEGG R01818; MetaNetX MNXR145703
   Note: Evidence and GPR from Uniprot or BRENDA

11. D-mannose 6-phosphate 1,6-phosphomutase (reversible), EC 5.4.2.8
   D-Mannose 1-phosphate + 0.448643 prot_standard -> 2 H+, proton + D-Mannose 6-phosphate  (chloroplast)
   Rhea 11140, 11141; KEGG R01818; MetaNetX MNXR145703
   Note: Evidence and GPR from Uniprot or BRENDA

12. D-glyceraldehyde-3-phosphate aldose-ketose-isomerase, EC 5.3.1.1
   Glyceraldehyde 3-phosphate + 0.00227774 prot_G00497 -> glycerone phosphate  (chloroplast)
   Genes: ATCol_0_2G27000
   Rhea 18585, 18586; KEGG R01015; MetaNetX MNXR146574

13. D-glyceraldehyde-3-phosphate aldose-ketose-isomerase (reversible), EC 5.3.1.1
   glycerone phosphate + 0.00711163 prot_G00497 -> Glyceraldehyde 3-phosphate  (chloroplast)
   Genes: ATCol_0_2G27000
   Rhea 18585, 18586; KEGG R01015; MetaNetX MNXR146574

Genes: ATCol_0_2G28080, ATCol_0_5G58700, At1g66430, At5g66280, ATCol_0_2G27000